# Biosynthesis of unsaturated fatty acids - Escherichia coli K-12 MDS42
KEGG pathway ecok01040
Organism: Escherichia coli K-12 MDS42 (Prokaryotes > Bacteria > Enterobacteria > Escherichia)
Genes are placed on KEGG's reference pathway by orthology. The organism may not use every step.
Class: Metabolism > Lipid metabolism

## Reactions
Palmitoyl-CoA => Hexadecanoic acid. Palmitoyl-CoA + H2O <=> CoA + Hexadecanoic acid (R01274, EC 3.1.2.2, 3.1.2.20, 3.1.2.-). Catalysed by acyl-CoA thioesterase I: tesA (ECMDS42_0393); acyl-CoA thioesterase II: tesB (ECMDS42_0351); acyl-CoA thioesterase: yciA (ECMDS42_1048).
